A KEGG organism pathway
Organism: Bacillus sp. YP1 (Prokaryotes > Bacteria > Bacilli > Bacillus)
The steps and any description are KEGG's general ones. This genome's genes are matched to them by orthology.

[Reaction sequence 1]
Step 1: beta-D-Glucose 6-phosphate => D-Glucono-1,5-lactone 6-phosphate. beta-D-Glucose 6-phosphate + NADP+ <=> D-Glucono-1,5-lactone 6-phosphate + NADPH + H+ (R02736, EC 1.1.1.363, 1.1.1.49). Catalysed by glucose-6-phosphate 1-dehydrogenase: QF06_10115. Alternatively: beta-D-Glucose 6-phosphate + NAD+ <=> D-Glucono-1,5-lactone 6-phosphate + NADH + H+ (R10907, EC 1.1.1.363). Catalysed by glucose-6-phosphate 1-dehydrogenase: QF06_10115.
Step 2: D-Glucono-1,5-lactone 6-phosphate => 6-Phospho-D-gluconate. D-Glucono-1,5-lactone 6-phosphate + H2O <=> 6-Phospho-D-gluconate (R02035, EC 3.1.1.31). Catalysed by 6-phosphogluconolactonase: QF06_05520.
Step 3: 6-Phospho-D-gluconate => D-Ribulose 5-phosphate. 6-Phospho-D-gluconate + NADP+ <=> D-Ribulose 5-phosphate + CO2 + NADPH + H+ (R01528, EC 1.1.1.44). Catalysed by 6-phosphogluconate dehydrogenase: QF06_10120, QF06_11050, QF06_18500. Alternatively: 6-Phospho-D-gluconate + NAD+ <=> D-Ribulose 5-phosphate + CO2 + NADH + H+ (R10221, EC 1.1.1.343). Catalysed by 6-phosphogluconate dehydrogenase: QF06_10120, QF06_11050, QF06_18500.
Step 4: D-Ribulose 5-phosphate <=> D-Xylulose 5-phosphate (R01529, EC 5.1.3.1). Catalysed by ribulose-phosphate 3-epimerase: QF06_06920.
Step 5: From the product of step 3: D-Ribulose 5-phosphate <=> D-Ribose 5-phosphate. D-Ribose 5-phosphate <=> D-Ribulose 5-phosphate (R01056, EC 5.3.1.6). Catalysed by ribose 5-phosphate isomerase B: QF06_16870.
Step 6: D-Ribose 5-phosphate + D-Xylulose 5-phosphate <=> Sedoheptulose 7-phosphate + D-Glyceraldehyde 3-phosphate. Sedoheptulose 7-phosphate + D-Glyceraldehyde 3-phosphate <=> D-Ribose 5-phosphate + D-Xylulose 5-phosphate (R01641, EC 2.2.1.1). Catalysed by transketolase: QF06_08010, QF06_11580, QF06_11585.
Step 7: Sedoheptulose 7-phosphate + D-Glyceraldehyde 3-phosphate <=> D-Erythrose 4-phosphate + D-Fructose 6-phosphate (R08575, EC 2.2.1.2). Catalysed by transaldolase: QF06_16965.
Step 8: D-Erythrose 4-phosphate + D-Xylulose 5-phosphate <=> D-Fructose 6-phosphate + D-Glyceraldehyde 3-phosphate. D-Fructose 6-phosphate + D-Glyceraldehyde 3-phosphate <=> D-Erythrose 4-phosphate + D-Xylulose 5-phosphate (R01067, EC 2.2.1.1). Catalysed by transketolase: QF06_08010, QF06_11580, QF06_11585.
Step 9: D-Fructose 6-phosphate <=> alpha-D-Glucose 6-phosphate. alpha-D-Glucose 6-phosphate <=> D-Fructose 6-phosphate (R13199, EC 5.3.1.9). Catalysed by glucose-6-phosphate isomerase: QF06_14000.
Step 10: alpha-D-Glucose 6-phosphate <=> beta-D-Glucose 6-phosphate (R02739, EC 5.3.1.9). Catalysed by glucose-6-phosphate isomerase: QF06_14000.

[Reaction sequence 2]
Step 1: Glycerone phosphate <=> D-Glyceraldehyde 3-phosphate. D-Glyceraldehyde 3-phosphate <=> Glycerone phosphate (R01015, EC 5.3.1.1). Catalysed by triosephosphate isomerase (TIM): tpiA (QF06_15340).
Step 2: D-Glyceraldehyde 3-phosphate <=> 3-Phospho-D-glyceroyl phosphate. D-Glyceraldehyde 3-phosphate + Orthophosphate + NAD+ <=> 3-Phospho-D-glyceroyl phosphate + NADH + H+ (R01061, EC 1.2.1.12, 1.2.1.59). Catalysed by glyceraldehyde 3-phosphate dehydrogenase (phosphorylating): QF06_15350; glyceraldehyde-3-phosphate dehydrogenase (NAD(P)+) (phosphorylating): QF06_12710. Alternatively: D-Glyceraldehyde 3-phosphate + Orthophosphate + NADP+ <=> 3-Phospho-D-glyceroyl phosphate + NADPH + H+ (R01063, EC 1.2.1.59). Catalysed by glyceraldehyde-3-phosphate dehydrogenase (NAD(P)+) (phosphorylating): QF06_12710.
Step 3: 3-Phospho-D-glyceroyl phosphate <=> 3-Phospho-D-glycerate. ATP + 3-Phospho-D-glycerate <=> ADP + 3-Phospho-D-glyceroyl phosphate (R01512, EC 2.7.2.3). Catalysed by phosphoglycerate kinase: pgk (QF06_15345).
Step 4: 3-Phospho-D-glycerate <=> 2-Phospho-D-glycerate. 2-Phospho-D-glycerate <=> 3-Phospho-D-glycerate (R01518, EC 5.4.2.12). Catalysed by 2,3-bisphosphoglycerate-independent phosphoglycerate mutase: QF06_15335.
Step 5: 2-Phospho-D-glycerate <=> Phosphoenolpyruvate. 2-Phospho-D-glycerate <=> Phosphoenolpyruvate + H2O (R00658, EC 4.2.1.11). Catalysed by enolase 1/2/3: eno (QF06_15330).
Step 6: Phosphoenolpyruvate => Pyruvate. ATP + Pyruvate <=> ADP + Phosphoenolpyruvate (R00200, EC 2.7.1.40). Catalysed by pyruvate kinase: QF06_12790.

[Reaction sequence 3]
Step 1: Acetyl-CoA + Oxaloacetate <=> Citrate. Citrate + CoA <=> Acetyl-CoA + H2O + Oxaloacetate (R00351, EC 2.3.3.1, 2.3.3.5). Catalysed by citrate synthase: QF06_03660, QF06_10260; 2-methylcitrate synthase: QF06_12770.
Step 2: Citrate => Isocitrate. Citrate <=> cis-Aconitate + H2O (R01325, EC 4.2.1.3). Catalysed by aconitate hydratase A / 2-methylisocitrate dehydratase: QF06_08065. Then: Isocitrate <=> cis-Aconitate + H2O (R01900, EC 4.2.1.3). Catalysed by aconitate hydratase A / 2-methylisocitrate dehydratase: QF06_08065. Alternatively: Citrate <=> Isocitrate (R01324, EC 4.2.1.3). Catalysed by aconitate hydratase A / 2-methylisocitrate dehydratase: QF06_08065.
Step 3: Isocitrate => 2-Oxoglutarate. Isocitrate + NADP+ <=> Oxalosuccinate + NADPH + H+ (R01899, EC 1.1.1.42). Catalysed by isocitrate dehydrogenase: QF06_12765. Then: Oxalosuccinate <=> 2-Oxoglutarate + CO2 (R00268, EC 1.1.1.42). Catalysed by isocitrate dehydrogenase: QF06_12765. Alternatively: Isocitrate + NADP+ <=> 2-Oxoglutarate + CO2 + NADPH + H+ (R00267, EC 1.1.1.42). Catalysed by isocitrate dehydrogenase: QF06_12765.
Step 4: 2-Oxoglutarate + Enzyme N6-(lipoyl)lysine => [Dihydrolipoyllysine-residue succinyltransferase] S-succinyldihydrolipoyllysine. 2-Oxoglutarate + Thiamin diphosphate <=> 3-Carboxy-1-hydroxypropyl-ThPP + CO2 (R00621, EC 1.2.4.2). Catalysed by 2-oxoglutarate dehydrogenase E1 component: QF06_08810. Then: 3-Carboxy-1-hydroxypropyl-ThPP + Enzyme N6-(lipoyl)lysine <=> [Dihydrolipoyllysine-residue succinyltransferase] S-succinyldihydrolipoyllysine + Thiamin diphosphate (R03316, EC 1.2.4.2). Catalysed by 2-oxoglutarate dehydrogenase E1 component: QF06_08810. Alternatively: 2-Oxoglutarate + Enzyme N6-(lipoyl)lysine <=> [Dihydrolipoyllysine-residue succinyltransferase] S-succinyldihydrolipoyllysine + CO2 (R01700, EC 1.2.4.2). Catalysed by 2-oxoglutarate dehydrogenase E1 component: QF06_08810.
Step 5: [Dihydrolipoyllysine-residue succinyltransferase] S-succinyldihydrolipoyllysine => Succinyl-CoA + Enzyme N6-(dihydrolipoyl)lysine. Succinyl-CoA + Enzyme N6-(dihydrolipoyl)lysine <=> CoA + [Dihydrolipoyllysine-residue succinyltransferase] S-succinyldihydrolipoyllysine (R02570, EC 2.3.1.61). Catalysed by 2-oxoglutarate dehydrogenase E2 component (dihydrolipoamide succinyltransferase): QF06_08805.
Step 6: Enzyme N6-(dihydrolipoyl)lysine => Enzyme N6-(lipoyl)lysine. Enzyme N6-(dihydrolipoyl)lysine + NAD+ <=> Enzyme N6-(lipoyl)lysine + NADH + H+ (R07618, EC 1.8.1.4). Catalysed by dihydrolipoyl dehydrogenase: acoL (QF06_02915), QF06_06330, QF06_10220.
Step 7: Succinyl-CoA <=> Succinate. ATP + Succinate + CoA <=> ADP + Orthophosphate + Succinyl-CoA (R00405, EC 6.2.1.5). Catalysed by succinyl-CoA synthetase alpha subunit: QF06_07075; succinyl-CoA synthetase beta subunit: sucC (QF06_07070).
Step 8: Succinate <=> Fumarate. Quinone + Succinate <=> Hydroquinone + Fumarate (R02164, EC 1.3.5.1). Catalysed by succinate dehydrogenase flavoprotein subunit: sdhA (QF06_12425); succinate dehydrogenase iron-sulfur subunit: sdhB (QF06_12420); succinate dehydrogenase cytochrome b subunit: QF06_12430.
Step 9: Fumarate <=> (S)-Malate. (S)-Malate <=> Fumarate + H2O (R01082, EC 4.2.1.2). Catalysed by fumarate hydratase, class II: QF06_14845.
Step 10: (S)-Malate <=> Oxaloacetate. (S)-Malate + NAD+ <=> Oxaloacetate + NADH + H+ (R00342, EC 1.1.1.37). Catalysed by malate dehydrogenase: QF06_12760.

[Reaction sequence 4 (genes listed for only part of it)]
Step 1: Oxaloacetate + Propanoyl-CoA <=> 2-Methylcitrate. 2-Methylcitrate + CoA <=> Propanoyl-CoA + Oxaloacetate + H2O (R00931, EC 2.3.3.5). Catalysed by 2-methylcitrate synthase: QF06_12770.
Step 2: 2-Methylcitrate => 2-Methyl-trans-aconitate. Reaction R11263. No gene is listed for this step.
Step 3: 2-Methyl-trans-aconitate => (Z)-But-2-ene-1,2,3-tricarboxylate. Reaction R11264. No gene is listed for this step.
* Alternative to steps 2-3: 2-Methylcitrate => (Z)-But-2-ene-1,2,3-tricarboxylate. 2-Methylcitrate <=> (Z)-But-2-ene-1,2,3-tricarboxylate + H2O (R04424, EC 4.2.1.79). Catalysed by 2-methylcitrate dehydratase: prpD (QF06_10255).
Step 4: (Z)-But-2-ene-1,2,3-tricarboxylate <=> (2S,3R)-3-Hydroxybutane-1,2,3-tricarboxylate. (2S,3R)-3-Hydroxybutane-1,2,3-tricarboxylate <=> (Z)-But-2-ene-1,2,3-tricarboxylate + H2O (R04425, EC 4.2.1.99). Catalysed by aconitate hydratase A / 2-methylisocitrate dehydratase: QF06_08065.
Step 5: (2S,3R)-3-Hydroxybutane-1,2,3-tricarboxylate <=> Succinate. (2S,3R)-3-Hydroxybutane-1,2,3-tricarboxylate <=> Pyruvate + Succinate (R00409, EC 4.1.3.30). Catalysed by methylisocitrate lyase: QF06_10250.
Step 6: Succinate <=> Fumarate. Reaction R02164 (sdhA, sdhB, QF06_12430), as in step 8 of reaction sequence 3.
Step 7: Fumarate <=> (S)-Malate. Reaction R01082 (QF06_14845), as in step 9 of reaction sequence 3.
Step 8: (S)-Malate <=> Oxaloacetate. Reaction R00342 (QF06_12760), as in step 10 of reaction sequence 3.

[Reaction sequence 5]
Step 1: D-Ribulose 5-phosphate + Formaldehyde <=> D-arabino-Hex-3-ulose 6-phosphate (R05338, EC 4.1.2.43). Catalysed by 3-hexulose-6-phosphate synthase: QF06_00690.
Step 2: D-arabino-Hex-3-ulose 6-phosphate <=> D-Fructose 6-phosphate (R05339, EC 5.3.1.27). Catalysed by 6-phospho-3-hexuloisomerase: QF06_00685.
Step 3: D-Fructose 6-phosphate => D-Fructose 1,6-bisphosphate. ATP + D-Fructose 6-phosphate <=> ADP + D-Fructose 1,6-bisphosphate (R00756, EC 2.7.1.11). Catalysed by 6-phosphofructokinase 1: QF06_12795.
Step 4: D-Fructose 1,6-bisphosphate <=> D-Glyceraldehyde 3-phosphate. D-Fructose 1,6-bisphosphate <=> Glycerone phosphate + D-Glyceraldehyde 3-phosphate (R01068, EC 4.1.2.13). Catalysed by fructose-bisphosphate aldolase, class II: QF06_16970.

[Reaction sequence 6]
Step 1: Glycine + Lipoylprotein <=> [Protein]-S8-aminomethyldihydrolipoyllysine + CO2 (R03425, EC 1.4.4.2). Catalysed by glycine cleavage system P protein (glycine dehydrogenase) subunit 1: QF06_10470; glycine cleavage system P protein (glycine dehydrogenase) subunit 2: QF06_10465.
Step 2: [Protein]-S8-aminomethyldihydrolipoyllysine + Tetrahydrofolate <=> Dihydrolipoylprotein + 5,10-Methylenetetrahydrofolate + Ammonia (R04125, EC 2.1.2.10). Catalysed by glycine cleavage system T protein (aminomethyltransferase): QF06_10475.
Step 3: Dihydrolipoylprotein => Lipoylprotein. Dihydrolipoylprotein + NAD+ <=> Lipoylprotein + NADH + H+ (R03815, EC 1.8.1.4). Catalysed by dihydrolipoyl dehydrogenase: acoL, QF06_06330, QF06_10220.
Step 4: From the substrate of step 2: Glycine + Tetrahydrofolate => Ammonia + 5,10-Methylenetetrahydrofolate. Glycine + Tetrahydrofolate + NAD+ <=> 5,10-Methylenetetrahydrofolate + Ammonia + CO2 + NADH + H+ (R01221, EC 1.4.1.27). Catalysed by glycine cleavage system P protein (glycine dehydrogenase) subunit 1: QF06_10470; glycine cleavage system P protein (glycine dehydrogenase) subunit 2: QF06_10465; dihydrolipoyl dehydrogenase: acoL, QF06_06330, QF06_10220; glycine cleavage system T protein (aminomethyltransferase): QF06_10475; glycine cleavage system H protein: QF06_14725.

[Reaction sequence 7]
Step 1: 3-Phospho-D-glycerate => 3-Phosphonooxypyruvate. 3-Phospho-D-glycerate + NAD+ <=> 3-Phosphonooxypyruvate + NADH + H+ (R01513, EC 1.1.1.95). Catalysed by D-3-phosphoglycerate dehydrogenase / 2-oxoglutarate reductase: QF06_09725.
Step 2: 3-Phosphonooxypyruvate => O-Phospho-L-serine. O-Phospho-L-serine + 2-Oxoglutarate <=> 3-Phosphonooxypyruvate + L-Glutamate (R04173, EC 2.6.1.52). Catalysed by phosphoserine aminotransferase: QF06_03940.
Step 3: O-Phospho-L-serine => L-Serine. O-Phospho-L-serine + H2O <=> L-Serine + Orthophosphate (R00582, EC 3.1.3.3). Catalysed by phosphoserine phosphatase: QF06_12670.

[Reaction sequence 8]
Step 1: L-Serine => O-Acetyl-L-serine. L-Serine + Acetyl-CoA <=> O-Acetyl-L-serine + CoA (R00586, EC 2.3.1.30). Catalysed by serine O-acetyltransferase: QF06_19545.
Step 2: O-Acetyl-L-serine + Hydrogen sulfide => L-Cysteine. O-Acetyl-L-serine + Hydrogen sulfide <=> L-Cysteine + Acetate (R00897, EC 2.5.1.47). Catalysed by cysteine synthase: QF06_13185, QF06_19380.

[Reaction sequence 9]
Step 1: Acetyl-CoA <=> Acetyl phosphate. Acetyl-CoA + Orthophosphate <=> CoA + Acetyl phosphate (R00230, EC 2.3.1.8). Catalysed by phosphate acetyltransferase: eutD (QF06_17270).
Step 2: Acetyl phosphate <=> Acetate. ATP + Acetate <=> ADP + Acetyl phosphate (R00315, EC 2.7.2.1). Catalysed by acetate kinase: QF06_12940.

[Reaction sequence 10 (genes listed for only part of it)]
Step 1: CO2 + D-Ribulose 1,5-bisphosphate => 3-Phospho-D-glycerate. Reaction R00024. No gene is listed for this step.
Step 2: 3-Phospho-D-glycerate <=> 3-Phospho-D-glyceroyl phosphate. Reaction R01512 (pgk), as in step 3 of reaction sequence 2.
Step 3: 3-Phospho-D-glyceroyl phosphate <=> D-Glyceraldehyde 3-phosphate. Reaction R01061 (QF06_15350, QF06_12710), as in step 2 of reaction sequence 2. Alternatively: Reaction R01063 (QF06_12710), as in step 2 of reaction sequence 2.
Step 4: D-Glyceraldehyde 3-phosphate <=> Glycerone phosphate. Reaction R01015 (tpiA), as in step 1 of reaction sequence 2.
Step 5: D-Glyceraldehyde 3-phosphate + Glycerone phosphate <=> D-Fructose 1,6-bisphosphate. Reaction R01068 (QF06_16970), as in step 4 of reaction sequence 5.
Step 6: D-Fructose 1,6-bisphosphate => D-Fructose 6-phosphate. D-Fructose 1,6-bisphosphate + H2O <=> D-Fructose 6-phosphate + Orthophosphate (R00762, EC 3.1.3.11). Catalysed by fructose-1,6-bisphosphatase II: glpX (QF06_16955).
Step 7: D-Fructose 6-phosphate + D-Glyceraldehyde 3-phosphate <=> D-Erythrose 4-phosphate + D-Xylulose 5-phosphate. Reaction R01067 (QF06_08010, QF06_11580, QF06_11585), as in step 8 of reaction sequence 1.
Step 8: D-Erythrose 4-phosphate + Glycerone phosphate => Sedoheptulose 1,7-bisphosphate. Sedoheptulose 1,7-bisphosphate <=> Glycerone phosphate + D-Erythrose 4-phosphate (R01829, EC 4.1.2.13). Catalysed by fructose-bisphosphate aldolase, class II: QF06_16970.
Step 9: From the product of step 7: D-Erythrose 4-phosphate + D-Fructose 6-phosphate <=> Sedoheptulose 7-phosphate + D-Glyceraldehyde 3-phosphate. Reaction R08575 (QF06_16965), as in step 7 of reaction sequence 1.
Step 10: From the product of step 8: Sedoheptulose 1,7-bisphosphate => Sedoheptulose 7-phosphate. Reaction R01845. No gene is listed for this step.
Step 11: Sedoheptulose 7-phosphate + D-Glyceraldehyde 3-phosphate <=> D-Ribose 5-phosphate + D-Xylulose 5-phosphate. Reaction R01641 (QF06_08010, QF06_11580, QF06_11585), as in step 6 of reaction sequence 1.
Step 12: D-Ribose 5-phosphate <=> D-Ribulose 5-phosphate. Reaction R01056 (QF06_16870), as in step 5 of reaction sequence 1.
Step 13: From the product of step 11: D-Xylulose 5-phosphate <=> D-Ribulose 5-phosphate. Reaction R01529 (QF06_06920), as in step 4 of reaction sequence 1.
Step 14: D-Ribulose 5-phosphate => D-Ribulose 1,5-bisphosphate. Reaction R01523. No gene is listed for this step.

[Reaction sequence 11 (genes listed for only part of it)]
Step 1: D-Gluconic acid => 2-Dehydro-3-deoxy-D-gluconate. Reaction R01538. No gene is listed for this step.
Step 2: 2-Dehydro-3-deoxy-D-gluconate => 2-Dehydro-3-deoxy-6-phospho-D-gluconate. ATP + 2-Dehydro-3-deoxy-D-gluconate <=> ADP + 2-Dehydro-3-deoxy-6-phospho-D-gluconate (R01541, EC 2.7.1.45). Catalysed by 2-dehydro-3-deoxygluconokinase: QF06_09260.
Step 3: 2-Dehydro-3-deoxy-6-phospho-D-gluconate <=> D-Glyceraldehyde 3-phosphate + Pyruvate (R05605, EC 4.1.2.14). Catalysed by 2-dehydro-3-deoxyphosphogluconate aldolase / (4S)-4-hydroxy-2-oxoglutarate aldolase: QF06_09255.
Step 4: D-Glyceraldehyde 3-phosphate <=> 3-Phospho-D-glyceroyl phosphate. Reaction R01061 (QF06_15350, QF06_12710), as in step 2 of reaction sequence 2. Alternatively: Reaction R01063 (QF06_12710), as in step 2 of reaction sequence 2.
Step 5: 3-Phospho-D-glyceroyl phosphate <=> 3-Phospho-D-glycerate. Reaction R01512 (pgk), as in step 3 of reaction sequence 2.

[Further reactions]
* Acetyl-CoA => Malonyl-CoA. ATP + Acetyl-CoA + HCO3- <=> ADP + Orthophosphate + Malonyl-CoA (R00742, EC 6.4.1.2). Catalysed by acetyl-CoA carboxylase, biotin carboxylase subunit: QF06_08195, QF06_10360; acetyl-CoA carboxylase carboxyl transferase subunit alpha: QF06_12800; acetyl-CoA carboxylase carboxyl transferase subunit beta: QF06_12805; acetyl-CoA carboxylase biotin carboxyl carrier protein: QF06_08190, QF06_10365.
* Propanoyl-CoA => (S)-Methylmalonyl-CoA. ATP + Propanoyl-CoA + HCO3- <=> ADP + Orthophosphate + (S)-Methylmalonyl-CoA (R01859, EC 6.4.1.3). Catalysed by propionyl-CoA carboxylase beta subunit: QF06_10150.
* (S)-Methylmalonyl-CoA => (R)-Methylmalonyl-CoA. (R)-Methylmalonyl-CoA <=> (S)-Methylmalonyl-CoA (R02765, EC 5.1.99.1). Catalysed by methylmalonyl-CoA/ethylmalonyl-CoA epimerase: QF06_10155.
* Crotonoyl-CoA <=> (S)-3-Hydroxybutanoyl-CoA. (S)-3-Hydroxybutanoyl-CoA <=> Crotonoyl-CoA + H2O (R03026, EC 4.2.1.150). Catalysed by short-chain-enoyl-CoA hydratase: QF06_08180.
* (S)-3-Hydroxybutanoyl-CoA <=> Acetoacetyl-CoA. (S)-3-Hydroxybutanoyl-CoA + NAD+ <=> Acetoacetyl-CoA + NADH + H+ (R01975, EC 1.1.1.35). Catalysed by 3-hydroxyacyl-CoA dehydrogenase: QF06_14745.
* Acetoacetyl-CoA <=> Acetyl-CoA. 2 Acetyl-CoA <=> CoA + Acetoacetyl-CoA (R00238, EC 2.3.1.9). Catalysed by acetyl-CoA C-acetyltransferase: QF06_04100, QF06_10275.
* (2S)-Ethylmalonyl-CoA <=> (2R)-Ethylmalonyl-CoA (R09979, EC 5.1.99.1). Catalysed by methylmalonyl-CoA/ethylmalonyl-CoA epimerase: QF06_10155.
* Pyruvate => Oxaloacetate. ATP + Pyruvate + HCO3- <=> ADP + Orthophosphate + Oxaloacetate (R00344, EC 6.4.1.1). Catalysed by pyruvate carboxylase: QF06_06455.
* Hydrogen peroxide => Oxygen. 2 Hydrogen peroxide <=> Oxygen + 2 H2O (R00009, EC 1.11.1.6). Catalysed by catalase: QF06_03340, QF06_17780, QF06_17995.
* Glycine => L-Serine. 5,10-Methylenetetrahydrofolate + Glycine + H2O <=> Tetrahydrofolate + L-Serine (R00945, EC 2.1.2.1). Catalysed by glycine hydroxymethyltransferase: QF06_16860.
* (S)-Malate <=> Pyruvate. (S)-Malate + NAD+ <=> Pyruvate + CO2 + NADH + H+ (R00214, EC 1.1.1.38). Catalysed by malate dehydrogenase (oxaloacetate-decarboxylating): QF06_09960, QF06_12810, QF06_13140, QF06_16935.
* Acetate => Acetyl-CoA. ATP + Acetate + CoA <=> AMP + Diphosphate + Acetyl-CoA (R00235, EC 6.2.1.1). Catalysed by acetyl-CoA synthetase: QF06_12985, QF06_13045.
* 10-Formyltetrahydrofolate => 5,10-Methenyltetrahydrofolate. 5,10-Methenyltetrahydrofolate + H2O <=> 10-Formyltetrahydrofolate + H+ (R01655, EC 3.5.4.9). Catalysed by methylenetetrahydrofolate dehydrogenase (NADP+) / methenyltetrahydrofolate cyclohydrolase: QF06_10345.
* 5,10-Methenyltetrahydrofolate => 5,10-Methylenetetrahydrofolate. 5,10-Methylenetetrahydrofolate + NADP+ <=> 5,10-Methenyltetrahydrofolate + NADPH (R01220, EC 1.5.1.5). Catalysed by methylenetetrahydrofolate dehydrogenase (NADP+) / methenyltetrahydrofolate cyclohydrolase: QF06_10345.
* Propanoyl-CoA => Propenoyl-CoA. Electron-transferring flavoprotein + Propanoyl-CoA <=> Reduced electron-transferring flavoprotein + Propenoyl-CoA (R04432, EC 1.3.8.1). Catalysed by butyryl-CoA dehydrogenase: QF06_16995.
* 3-Oxopropanoate => Acetyl-CoA. 3-Oxopropanoate + CoA + NAD+ <=> Acetyl-CoA + CO2 + NADH + H+ (R00705, EC 1.2.1.18, 1.2.1.27). Catalysed by malonate-semialdehyde dehydrogenase (acetylating) / methylmalonate-semialdehyde dehydrogenase: QF06_18345.
* 3-Oxopropanoate => Acetyl-CoA. 3-Oxopropanoate + CoA + NADP+ <=> Acetyl-CoA + CO2 + NADPH + H+ (R00706, EC 1.2.1.18). Catalysed by malonate-semialdehyde dehydrogenase (acetylating) / methylmalonate-semialdehyde dehydrogenase: QF06_18345.
* Oxaloacetate => Phosphoenolpyruvate. ATP + Oxaloacetate <=> ADP + Phosphoenolpyruvate + CO2 (R00341, EC 4.1.1.49). Catalysed by phosphoenolpyruvate carboxykinase (ATP): QF06_13470.
* D-Ribose 5-phosphate <=> 5-Phospho-alpha-D-ribose 1-diphosphate. ATP + D-Ribose 5-phosphate <=> AMP + 5-Phospho-alpha-D-ribose 1-diphosphate (R01049, EC 2.7.6.1). Catalysed by ribose-phosphate pyrophosphokinase: QF06_19260.
* Pyruvate => Acetyl-CoA. Pyruvate + CoA + NAD+ <=> Acetyl-CoA + CO2 + NADH + H+ (R00209, EC 1.2.1.104). Catalysed by pyruvate dehydrogenase E1 component subunit alpha: QF06_06315; pyruvate dehydrogenase E1 component subunit beta: QF06_06320; dihydrolipoyl dehydrogenase: acoL, QF06_06330, QF06_10220; pyruvate dehydrogenase E2 component (dihydrolipoyllysine-residue acetyltransferase): QF06_02910, QF06_06325.
* Butanoyl-CoA => Crotonoyl-CoA. Butanoyl-CoA + FAD <=> FADH2 + Crotonoyl-CoA (R01175, EC 1.3.8.1). Catalysed by butyryl-CoA dehydrogenase: QF06_16995.
* (S)-3-Hydroxybutanoyl-CoA <=> Acetoacetyl-CoA. (S)-3-Hydroxybutanoyl-CoA + NADP+ <=> Acetoacetyl-CoA + NADPH + H+ (R01976, EC 1.1.1.157). Catalysed by 3-hydroxybutyryl-CoA dehydrogenase: QF06_10270.
* 2-Oxoglutarate => Succinyl-CoA. 2-Oxoglutarate + CoA + NAD+ <=> Succinyl-CoA + CO2 + NADH + H+ (R08549, EC 1.2.1.105). Catalysed by 2-oxoglutarate dehydrogenase E1 component: QF06_08810; dihydrolipoyl dehydrogenase: acoL, QF06_06330, QF06_10220; 2-oxoglutarate dehydrogenase E2 component (dihydrolipoamide succinyltransferase): QF06_08805.
* alpha-D-Glucose 6-phosphate <=> beta-D-Fructose 6-phosphate (R02740, EC 5.3.1.9). Catalysed by glucose-6-phosphate isomerase: QF06_14000.
* L-Serine => Ammonia + Pyruvate. L-Serine <=> Pyruvate + Ammonia (R00220, EC 4.3.1.17, 4.3.1.19). Catalysed by L-serine dehydratase: QF06_06950, QF06_06955; threonine dehydratase: QF06_09095.
* Formate => CO2. Formate + NAD+ <=> H+ + CO2 + NADH (R00519, EC 1.17.1.9). Catalysed by formate dehydrogenase major subunit: QF06_05060, QF06_11800.
* D-Gluconic acid => 6-Phospho-D-gluconate. ATP + D-Gluconic acid <=> ADP + 6-Phospho-D-gluconate (R01737, EC 2.7.1.12). Catalysed by gluconokinase: QF06_18490.
* Formaldehyde => Formate. Formaldehyde + NAD+ + H2O <=> Formate + NADH + H+ (R00604, EC 1.2.1.46). Catalysed by glutathione-independent formaldehyde dehydrogenase: QF06_18585.
* Formaldehyde => Formate. S-(Hydroxymethyl)glutathione + NAD+ <=> S-Formylglutathione + NADH + H+ (R06983, EC 1.1.1.284). Catalysed by S-(hydroxymethyl)glutathione dehydrogenase / alcohol dehydrogenase: QF06_11670.
* Links beta-D-Glucose and D-Glucono-1,5-lactone. beta-D-Glucose + NAD+ <=> D-Glucono-1,5-lactone + NADH + H+ (R01520, EC 1.1.1.47). Catalysed by glucose 1-dehydrogenase: QF06_00370, QF06_00935.
* Links beta-D-Glucose and D-Glucono-1,5-lactone. beta-D-Glucose + NADP+ <=> D-Glucono-1,5-lactone + NADPH + H+ (R01521, EC 1.1.1.47). Catalysed by glucose 1-dehydrogenase: QF06_00370, QF06_00935.

This pathway is Carbon metabolism - Bacillus sp. YP1.
KEGG pathway bacy01200
Class: Pathway map

[Modules complete in this genome]
* Serine biosynthesis, glycerate-3P => serine (M00020)
* Cysteine biosynthesis, serine => cysteine (M00021)
* Formaldehyde assimilation, ribulose monophosphate pathway (M00345)
* Citrate cycle, first carbon oxidation, oxaloacetate => 2-oxoglutarate (M00010)
* Citrate cycle, second carbon oxidation, 2-oxoglutarate => oxaloacetate (M00011)
* Glycolysis, core module involving three-carbon compounds (M00002)
* Pentose phosphate pathway (Pentose phosphate cycle) (M00004)
* PRPP biosynthesis, ribose-5P => PRPP (M00005)
* Pentose phosphate pathway, oxidative phase, glucose-6P => ribulose-5P (M00006)
* Pentose phosphate pathway, non-oxidative phase, fructose-6P => ribose-5P (M00007)
* Citrate cycle (TCA cycle, Krebs cycle) (M00009)
* Glycine cleavage system (M00621)
* Phosphate acetyltransferase-acetate kinase pathway, acetyl-CoA => acetate (M00579)
* Pyruvate oxidation, pyruvate => acetyl-CoA (M00307)
* Methylcitrate cycle (M00982)
